Methane metabolism in Helicobacter pylori Hp P 30
Subsystem of AGORA2 Helicobacter pylori Hp P 30, a genome-scale metabolic model of Helicobacter pylori Hp P 30, version 2.01. It holds 3 reactions and 2 genes.
Reactions are grouped by the subsystem they have in other AGORA2 strains.

reaction | equation | compartment | EC | gene rule | PMID
FALDGAT: alpha,beta-Dihydroxyethyl-TPP:formaldehyde glycolaldehydetransferase | alpha,beta-Dihydroxyethyl-ThDP + formaldehyde <=> glycerone + H+ + Thiamine diphosphate | cytoplasm | - | WP_001903564.1 | -
X5PGAT: D-Xylulose-5-phosphate:formaldehyde glycolaldehydetransferase | formaldehyde + D-xylulose 5-phosphate(2-) <=> glycerone + Glyceraldehyde 3-phosphate | cytoplasm | - | WP_001903564.1 | -
MTHMOR: 5,10-Methylenetetrahydromethanopterin: NADP+ Oxidoreductase | 5,10-Methylenetetrahydromethanopterin + NADP+ <=> 5,10-Methenyl-5,6,7,8-tetrahydromethanopterin + NADPH | cytoplasm | - | WP_001169339.1 | -

Genes: WP_001903564.1, WP_001169339.1